AGORA2 Salmonella enterica subsp enterica serovar Gallinarum pullorum str RKS5078: Reactions with no subsystem
Organism: Salmonella enterica subsp enterica serovar Gallinarum pullorum str RKS5078
31 reactions and 17 genes.

1. ATP synthase (four protons for one ATP), periplasmatic
   ADP [cytosol] + 4 H+ [periplasm] + phosphate [cytosol] => ATP [cytosol] + H2O [cytosol] + 3 H+ [cytosol]

2. cytochrome oxidase bd (ubiquinol-8: 2 protons), periplasmatic
   2 H+ [cytosol] + 0.5 O2 [cytosol] + Ubiquinol-8 [cytosol] => H2O [cytosol] + 2 H+ [periplasm] + Ubiquinone-8 [cytosol]

3. formate dehydrogenase (quinone-8: 2 protons), periplasmatic
   Formate [cytosol] + 3 H+ [cytosol] + Ubiquinone-8 [cytosol] => CO2 [cytosol] + 2 H+ [periplasm] + Ubiquinol-8 [cytosol]

4. frdo, EC 1.18.1.2
   Reduced ferredoxin + NADP+ => Oxidized ferredoxin + H+ + NADPH  (cytosol)
   Genes: SPUL_RS17425

5. hydrogenase (ubiquinone-8: 2 protons), periplasmatic
   Hydrogen [cytosol] + 2 H+ [cytosol] + Ubiquinone-8 [cytosol] => 2 H+ [periplasm] + Ubiquinol-8 [cytosol]

6. NADH dehydrogenase (ubiquinone-8 ), EC 1.6.5.3
   H+ + NADH + Ubiquinone-8 => NAD+ + Ubiquinol-8  (cytosol)
   Genes: SPUL_RS04880

7. NADH dehydrogenase (ubiquinone-8 & 3.5 protons), periplasmatic
   4.5 H+ [cytosol] + NADH [cytosol] + Ubiquinone-8 [cytosol] => 3.5 H+ [periplasm] + NAD+ [cytosol] + Ubiquinol-8 [cytosol]

8. Nitrate reductase (Ubiquinol-8), periplasmatic
   2 H+ [cytosol] + Nitrate [cytosol] + Ubiquinol-8 [cytosol] => H2O [cytosol] + 2 H+ [periplasm] + Nitrite [cytosol] + Ubiquinone-8 [cytosol]

9. nitrite Reductase (NADH), EC 1.7.1.15
   5 H+ + 3 NADH + Nitrite => 2 H2O + 3 NAD+ + Ammonium  (cytosol)
   Genes: 1081093.3.4197_51.peg or 1081093.3.4198_50.peg

10. Nitrite reductase (NADP), EC 1.7.1.4
   5 H+ + 3 NADPH + Nitrite => 2 H2O + 3 NADP+ + Ammonium  (cytosol)
   Genes: 1081093.3.4197_51.peg or 1081093.3.4198_50.peg

11. Cytochrome c nitrite reductase, EC 1.7.2.2
   6 Ferricytochrome c + 2 H2O + Ammonium <=> 6 Ferrocytochrome C + 8 H+ + Nitrite  (cytosol)
   Genes: SPUL_RS20755

12. Respiratory nitrate reductase, periplasmic (Ubiquinol), periplasmatic
   Nitrate [periplasm] + Ubiquinol-8 [cytosol] => H2O [periplasm] + Nitrite [periplasm] + Ubiquinone-8 [cytosol]

13. Ammonia-forming cytochrome c nitrite reductase, periplasmic (Menaquinol), periplasmatic
   2 H+ [periplasm] + 3 Menaquinol 8 [cytosol] + Nitrite [periplasm] => 2 H2O [periplasm] + 3 Menaquinone 8 [cytosol] + Ammonium [periplasm]

14. Hydrogenase (menaquinone8: 2 protons), periplasmatic
   Hydrogen [cytosol] + 2 H+ [cytosol] + Menaquinone 8 [cytosol] => 2 H+ [periplasm] + Menaquinol 8 [cytosol]

15. Cytochrome oxidase, proton pump (Menaquinol), periplasmatic
   4 H+ [cytosol] + Menaquinol 8 [cytosol] + 0.5 O2 [cytosol] => H2O [cytosol] + 4 H+ [periplasm] + Menaquinone 8 [cytosol]

16. NADH dehydrogenase (menaquinone-8 & 0 protons), EC 1.6.5.3
   H+ + Menaquinone 8 + NADH => Menaquinol 8 + NAD+  (cytosol)
   Genes: SPUL_RS04880

17. cytochrome oxidase bd (menaquinol-8: 2 protons), periplasmatic
   2 H+ [cytosol] + Menaquinol 8 [cytosol] + 0.5 O2 [cytosol] => H2O [cytosol] + 2 H+ [periplasm] + Menaquinone 8 [cytosol]

18. bio1
   0.0030965 10-Formyltetrahydrofolate + 0.0030965 2-Demethylmenaquinone 8 + 0.0030965 5-Methyltetrahydrofolate + 0.0030965 acyl carrier protein + 0.025011 Peptidoglycan polymer (n subunits) + 0.0030965 Adenosylcobalamin + 0.42793 L-alanine + 0.0030965 S-Adenosyl-L-methionine + 0.2467 L-arginine + 0.20083 L-asparagine + 0.20083 L-aspartate + 40.1102 ATP + 0.0030965 calcium(2+) + 0.0030965 Chloride + 0.010648 cardiolipin (tetraoctadecanoyl, n-C18:0) + 0.010648 cardiolipin (14-methyl-hexadecanoyl, anteiso-C17) + 0.010648 cardiolipin (15-methyl-hexadecanoyl, iso-C17) + 0.0030965 CoA + 0.0030965 Co2+ + 0.025011 core oligosaccharide lipid A + 0.084104 CTP + 0.0030965 Cu2+ + 0.076147 L-cysteine + 0.015315 dATP + 0.016725 dCTP + 0.016725 dGTP + DNA replication + 0.02504 dTDP-L-rhamnose + 0.015315 dTTP + 0.0030965 FAD + 0.0030965 Fe2+ + 0.0030965 Fe3+ + 0.21909 L-glutamine + 0.21909 L-glutamate + 0.50987 Glycine + 0.0030965 Reduced glutathione + 0.13541 GTP + 35.5403 H2O + 0.079264 L-histidine + 0.2418 L-isoleucine + 0.0030965 potassium + 0.02504 KDO(2)-lipid IV(A) with laurate + 0.37539 L-leucine + 0.28544 L-lysine + 0.1278 L-methionine + 0.0030965 magnesium + 0.0030965 Mn2+ + 0.0030965 Menaquinone 8 + 0.0030965 NAD+ + 0.0030965 NADP+ + 0.010648 phosphatidylethanolamine (dioctadecanoyl, n-C18:0) + 0.010648 Phosphatidylethanolamine (14-methyl-hexadecanoyl, anteiso-C17) + 0.010648 Phosphatidylethanolamine (15-methyl-hexadecanoyl, iso-C17) + 0.010648 Phosphatidylglycerol (dioctadecanoyl, n-C18:0) + 0.010648 Phosphatidylglycerol (14-methyl-hexadecanoyl, anteiso-C17) + 0.010648 Phosphatidylglycerol (15-methyl-hexadecanoyl, iso-C17) + 0.15452 L-phenylalanine + 0.0030965 Protoheme + 0.18435 L-proline + Protein biosynthesis + 0.0030965 Putrescine + 0.0030965 Pyridoxal 5-phosphate + 0.0030965 Ubiquinone-8 + 0.0030965 Riboflavin + RNA transcription + 0.17946 L-serine + 0.0030965 Siroheme + 0.0030965 sulfate + 0.0030965 Spermidine + 0.0030965 5,6,7,8-Tetrahydrofolate + 0.0030965 Thiamine diphosphate + 0.21107 L-threonine + 0.047202 L-tryptophan + 0.12068 L-tyrosine + 0.025011 Undecaprenyl diphosphate + 0.090832 UTP + 0.35223 L-valine + 0.0030965 Zinc => 0.025011 Peptidoglycan polymer (n-1 subunits) + 40 ADP + 0.0030965 apoprotein + Produced biomass + 0.0030965 Cobinamide + 0.0030965 5,6-Dimethylbenzimidazole + 40 H+ + 39.9969 phosphate + 0.4846 Diphosphate  (cytosol)

19. Dimethyl sulfoxide reductase (Menaquinol 8), EC 1.8.5.3
   Dimethyl sulfoxide + Menaquinol 8 => Dimethyl sulfide + H2O + Menaquinone 8  (cytosol)
   Genes: SPUL_RS01660 and (SPUL_RS20920 or SPUL_RS01665) and (SPUL_RS09890 or SPUL_RS01670 or SPUL_RS20925)

20. Dimethyl sulfoxide reductase (Menaquinol), periplasmatic
   Dimethyl sulfoxide [periplasm] + Menaquinol 8 [cytosol] => Dimethyl sulfide [periplasm] + H2O [periplasm] + Menaquinone 8 [cytosol]

21. Nitrate reductase (Menaquinol-8), periplasmatic
   2 H+ [cytosol] + Menaquinol 8 [cytosol] + Nitrate [cytosol] => H2O [cytosol] + 2 H+ [periplasm] + Menaquinone 8 [cytosol] + Nitrite [cytosol]

22. Respiratory nitrate reductase, periplasmic (Menaquinol), periplasmatic
   Menaquinol 8 [cytosol] + Nitrate [periplasm] => H2O [periplasm] + Menaquinone 8 [cytosol] + Nitrite [periplasm]

23. Ammonia-forming cytochrome c nitrite reductase, periplasmic (Ubiquinol), periplasmatic
   2 H+ [periplasm] + Nitrite [periplasm] + 3 Ubiquinol-8 [cytosol] => 2 H2O [periplasm] + Ammonium [periplasm] + 3 Ubiquinone-8 [cytosol]

24. Trimethylamine N-oxide reductase (menaquinol 8), EC 1.6.6.9
   H+ + Menaquinol 8 + Trimethylamine N-oxide => H2O + Menaquinone 8 + trimethylamine  (cytosol)
   Genes: (SPUL_RS20925 or SPUL_RS09890 or SPUL_RS01670) and (SPUL_RS01665 or SPUL_RS20920) and SPUL_RS01660

25. Trimethylamine N-oxide reductase menaquinol 8 (extracellular) irreversible, periplasmatic
   H+ [periplasm] + Menaquinol 8 [cytosol] + Trimethylamine N-oxide [periplasm] => H2O [periplasm] + Menaquinone 8 [cytosol] + trimethylamine [periplasm]

26. Trimethylamine N-oxide reductase demethylmenaquinol 8 (extracellular), periplasmatic
   2-Demethylmenaquinol 8 [cytosol] + H+ [periplasm] + Trimethylamine N-oxide [periplasm] <=> 2-Demethylmenaquinone 8 [cytosol] + H2O [periplasm] + trimethylamine [periplasm]

27. Hydrogenase (Demethylmenaquinone-8: 2 protons), EC 1.12.99.6
   2-Demethylmenaquinone 8 + Hydrogen => 2-Demethylmenaquinol 8  (cytosol)
   Genes: (SPUL_RS07745 or SPUL_RS06565 or SPUL_RS15240) and (SPUL_RS07740 or SPUL_RS06570 or SPUL_RS15255)

28. Dimethyl sulfoxide reductase (Demethylmenaquinol 8), EC 1.8.5.3
   2-Demethylmenaquinol 8 + Dimethyl sulfoxide => 2-Demethylmenaquinone 8 + Dimethyl sulfide + H2O  (cytosol)
   Genes: (SPUL_RS01665 or SPUL_RS20920) and (SPUL_RS01670 or SPUL_RS09890 or SPUL_RS20925) and SPUL_RS01660

29. NADH dehydrogenase (demethylmenaquinone-8 & 0 protons), EC 1.6.5.3
   2-Demethylmenaquinone 8 + H+ + NADH => 2-Demethylmenaquinol 8 + NAD+  (cytosol)
   Genes: SPUL_RS04880

30. Dimethyl sulfoxide reductase (2-demethylmenaquinone), periplasmatic
   2-Demethylmenaquinol 8 [cytosol] + Dimethyl sulfoxide [periplasm] => 2-Demethylmenaquinone 8 [cytosol] + Dimethyl sulfide [periplasm] + H2O [periplasm]

31. Trimethylamine N-oxide reductase (demethylmenaquinol 8), EC 1.6.6.9
   2-Demethylmenaquinol 8 + H+ + Trimethylamine N-oxide => 2-Demethylmenaquinone 8 + H2O + trimethylamine  (cytosol)
   Genes: (SPUL_RS20925 or SPUL_RS01670 or SPUL_RS09890) and (SPUL_RS01665 or SPUL_RS20920) and SPUL_RS01660